A KEGG organism pathway
Organism: Erwinia rhapontici (Prokaryotes > Bacteria > Enterobacteria > Erwinia) (part 6 of 8)
Derived from the reference map by orthology, which does not show that the pathway is active here.

Further reactions
* gamma-Amino-gamma-cyanobutanoate <=> Glutamate. gamma-Amino-gamma-cyanobutanoate + 2 H2O <=> Glutamate + Ammonia (R01887, EC 3.5.5.1). Catalysed by nitrilase: LJN55_20480.
* Pyruvate <=> (S)-Lactate. (S)-Lactate + 2 Ferricytochrome c <=> Pyruvate + 2 Ferrocytochrome c + 2 H+ (R00196, EC 1.1.2.3). Catalysed by L-lactate dehydrogenase (cytochrome): lldD (LJN55_03850).
* Acetate <=> Acetyl adenylate. ATP + Acetate <=> Diphosphate + Acetyl adenylate (R00316, EC 6.2.1.1). Catalysed by acetyl-CoA synthetase: acs.
* Acetyl adenylate <=> Acetyl-CoA. Acetyl adenylate + CoA <=> AMP + Acetyl-CoA (R00236, EC 6.2.1.1). Catalysed by acetyl-CoA synthetase: acs.
* Acetaldehyde <=> Acetate. Acetaldehyde + NAD+ + H2O <=> Acetate + NADH + H+ (R00710, EC 1.2.1.3). Catalysed by aldehyde dehydrogenase (NAD+): LJN55_09530.
* Acetaldehyde <=> Acetate. Acetaldehyde + NADP+ + H2O <=> Acetate + NADPH + H+ (R00711, EC 1.2.1.-). Catalysed by aldehyde dehydrogenase: LJN55_11390, LJN55_13625.
* Methylphosphonate <=> alpha-D-Ribose 1-methylphosphonate 5-triphosphate. ATP + Methylphosphonate <=> alpha-D-Ribose 1-methylphosphonate 5-triphosphate + Adenine (R10185, EC 2.7.8.37). Catalysed by alpha-D-ribose 1-methylphosphonate 5-triphosphate synthase subunit PhnL: phnL (LJN55_08715); alpha-D-ribose 1-methylphosphonate 5-triphosphate synthase subunit PhnH: phnH (LJN55_08695); alpha-D-ribose 1-methylphosphonate 5-triphosphate synthase subunit PhnG: phnG (LJN55_08690).
* alpha-D-Ribose 1-methylphosphonate 5-triphosphate <=> alpha-D-Ribose 1-methylphosphonate 5-phosphate. alpha-D-Ribose 1-methylphosphonate 5-triphosphate + H2O <=> alpha-D-Ribose 1-methylphosphonate 5-phosphate + Diphosphate (R10186, EC 3.6.1.63). Catalysed by alpha-D-ribose 1-methylphosphonate 5-triphosphate diphosphatase: phnM (LJN55_08720).
* D-Ribose 1,5-bisphosphate <=> 5-Phospho-alpha-D-ribose 1-diphosphate. D-Ribose 1,5-bisphosphate + ATP <=> 5-Phospho-alpha-D-ribose 1-diphosphate + ADP (R06836, EC 2.7.4.23). Catalysed by ribose 1,5-bisphosphokinase: phnN (LJN55_08725).
* Methylglyoxal <=> Pyruvate. Methylglyoxal + NAD+ + H2O <=> Pyruvate + NADH + H+ (R00203, EC 1.2.1.22). Catalysed by lactaldehyde dehydrogenase / glycolaldehyde dehydrogenase: aldA.
* Acetyl phosphate <=> Acetate. Acetyl phosphate + H2O <=> Acetate + Orthophosphate (R00317, EC 3.6.1.7). Catalysed by acylphosphatase: yccX (LJN55_07750).
* Pyruvate <=> Acetyl-CoA. Pyruvate + CoA + NAD+ <=> Acetyl-CoA + CO2 + NADH + H+ (R00209, EC 1.2.1.104). Catalysed by pyruvate dehydrogenase E1 component: aceE (LJN55_19215); dihydrolipoyl dehydrogenase: lpdA; pyruvate dehydrogenase E2 component (dihydrolipoyllysine-residue acetyltransferase): aceF (LJN55_19210).
* Pyruvate <=> Acetyl-CoA. Acetyl-CoA + Formate <=> CoA + Pyruvate (R00212, EC 2.3.1.54). Catalysed by formate C-acetyltransferase: pflB (LJN55_07470).
* Pyruvate <=> (R)-Lactate. (R)-Lactate + NAD+ <=> Pyruvate + NADH + H+ (R00704, EC 1.1.1.28). Catalysed by D-lactate dehydrogenase (quinone): dld (LJN55_06890), dld (LJN55_21350).
* Pyruvate <=> L-Cysteine. L-Cysteine + H2O <=> Hydrogen sulfide + Pyruvate + Ammonia (R00782, EC 4.4.1.13). Catalysed by cysteine-S-conjugate beta-lyase: metC; cysteine-S-conjugate beta-lyase: LJN55_13435, LJN55_14045.
* L-Cystine <=> Thiocysteine. L-Cystine + H2O <=> Pyruvate + Ammonia + Thiocysteine (R02408, EC 4.4.1.13). Catalysed by cysteine-S-conjugate beta-lyase: metC; cysteine-S-conjugate beta-lyase: LJN55_13435, LJN55_14045.
* L-Cysteate <=> 3-Sulfopyruvate. L-Cysteate + 2-Oxoglutarate <=> 3-Sulfopyruvate + L-Glutamate (R02433, EC 2.6.1.1). Catalysed by aspartate aminotransferase: LJN55_14945; aspartate aminotransferase: LJN55_07585.
* Pyruvate <=> Mercaptopyruvate. Mercaptopyruvate + Thioredoxin <=> Hydrogen sulfide + Pyruvate + Thioredoxin disulfide (R03105, EC 2.8.1.2). Catalysed by thiosulfate/3-mercaptopyruvate sulfurtransferase: sseA (LJN55_17330).
* D-Cysteine <=> Pyruvate. D-Cysteine + H2O <=> Hydrogen sulfide + Ammonia + Pyruvate (R01874, EC 4.4.1.15). Catalysed by D-cysteine desulfhydrase: LJN55_13730.
* Pyruvate <=> Acetate. Pyruvate + Ubiquinone + H2O <=> Acetate + Ubiquinol + CO2 (R03145, EC 1.2.5.1). Catalysed by pyruvate dehydrogenase (quinone): poxB (LJN55_07365).
* 3-Sulfinylpyruvate <=> 3-Sulfino-L-alanine. 3-Sulfino-L-alanine + 2-Oxoglutarate <=> 3-Sulfinylpyruvate + L-Glutamate (R02619, EC 2.6.1.1). Catalysed by aspartate aminotransferase: LJN55_14945; aspartate aminotransferase: LJN55_07585.
* Pyruvate <=> (R)-Lactate. (R)-Lactate + Quinone <=> Pyruvate + Hydroquinone (R11591, EC 1.1.5.12). Catalysed by D-lactate dehydrogenase (quinone): dld.
* Mercaptopyruvate <=> L-Cysteine. L-Cysteine + 2-Oxoglutarate <=> Mercaptopyruvate + Glutamate (R00896, EC 2.6.1.1). Catalysed by aspartate aminotransferase: LJN55_14945; aspartate aminotransferase: LJN55_07585.
* Methylglyoxal <=> Hydroxyacetone. Methylglyoxal + NADPH + H+ <=> Hydroxyacetone + NADP+ (R02528, EC 1.1.1.-). Catalysed by NADP-dependent alcohol dehydrogenase: yqhD (LJN55_03320).
* Phosphoenolpyruvate <=> Pyruvate. Nucleoside triphosphate + Pyruvate <=> NDP + Phosphoenolpyruvate (R02320, EC 2.7.1.40). Catalysed by pyruvate kinase: pyk, pykF.
* Oxaloacetate <=> L-Aspartate. L-Aspartate + H2O + Oxygen <=> Oxaloacetate + Ammonia + Hydrogen peroxide (R00357, EC 1.4.3.16). Catalysed by L-aspartate oxidase: nadB.
* 2-Oxoglutarate <=> Succinyl-CoA. 2-Oxoglutarate + CoA + NAD+ <=> Succinyl-CoA + CO2 + NADH + H+ (R08549, EC 1.2.1.105). Catalysed by 2-oxoglutarate dehydrogenase E1 component: sucA; dihydrolipoyl dehydrogenase: lpdA; 2-oxoglutarate dehydrogenase E2 component (dihydrolipoamide succinyltransferase): odhB.
* D-Glutamate <=> D-Glutamine. D-Glutamine + H2O <=> D-Glutamate + Ammonia (R01579, EC 3.5.1.2). Catalysed by glutaminase: glsB.
* Long-chain acyl-[acyl-carrier protein] <=> 5'-Methylthioadenosine. Acyl-[acyl-carrier protein] + S-Adenosyl-L-methionine <=> Acyl-carrier protein + 5'-Methylthioadenosine + N-Acyl-L-homoserine lactone (R08940, EC 2.3.1.184). Catalysed by acyl homoserine lactone synthase: LJN55_07890.
* 2-Methylprop-2-enoyl-CoA <=> (S)-3-Hydroxyisobutyryl-CoA. 2-Methylprop-2-enoyl-CoA + H2O <=> (S)-3-Hydroxyisobutyryl-CoA (R04224, EC 4.2.1.17). Catalysed by 3-hydroxyacyl-CoA dehydrogenase / enoyl-CoA hydratase / 3-hydroxybutyryl-CoA epimerase: fadJ; 3-hydroxyacyl-CoA dehydrogenase / enoyl-CoA hydratase / 3-hydroxybutyryl-CoA epimerase / enoyl-CoA isomerase: fadB.
* (S)-Methylmalonate semialdehyde <=> Methylmalonate. (S)-Methylmalonate semialdehyde + NAD+ + H2O <=> Methylmalonate + NADH + H+ (R03869, EC 1.2.1.3). Catalysed by aldehyde dehydrogenase (NAD+): LJN55_09530.
* (S)-Methylmalonate semialdehyde <=> L-3-Aminoisobutanoate. L-3-Aminoisobutanoate + 2-Oxoglutarate <=> (S)-Methylmalonate semialdehyde + L-Glutamate (R04188, EC 2.6.1.22). Catalysed by 4-aminobutyrate aminotransferase / (S)-3-amino-2-methylpropionate transaminase / 5-aminovalerate transaminase: gabT.
* (9Z,12Z,15Z)-Octadecatrienoic acid <=> Phosphatidylcholine. Phosphatidylcholine + H2O <=> 1-Acyl-sn-glycero-3-phosphocholine + (9Z,12Z,15Z)-Octadecatrienoic acid (R07859, EC 3.1.1.4). Catalysed by phospholipase A1/A2: pldA (LJN55_21970).
* (9Z,12Z,15Z)-Octadecatrienoic acid <=> Phosphatidylcholine. Phosphatidylcholine + H2O <=> 2-Acyl-sn-glycero-3-phosphocholine + (9Z,12Z,15Z)-Octadecatrienoic acid (R07860, EC 3.1.1.32). Catalysed by phospholipase A1/A2: pldA.
* 2-Phenylacetamide <=> Phenylacetic acid. 2-Phenylacetamide + H2O <=> Phenylacetic acid + Ammonia (R02540, EC 3.5.1.4). Catalysed by amidase: LJN55_03845.
* L-Phenylalanine <=> 2-Phenylacetamide. L-Phenylalanine + Oxygen <=> 2-Phenylacetamide + CO2 (R00698, EC 1.11.1.21). Catalysed by catalase-peroxidase: katG (LJN55_11550).
* Mandelonitrile <=> Prunasin. Prunasin + H2O <=> Mandelonitrile + D-Glucose (R02558, EC 3.2.1.21). Catalysed by beta-glucosidase: bglX (LJN55_06895).
* Prunasin <=> Amygdalin. Prunasin + D-Glucose <=> Amygdalin + H2O (R02985, EC 3.2.1.21). Catalysed by beta-glucosidase: bglX.
* Quercetin <=> Isoquercitrin. Isoquercitrin + H2O <=> Quercetin + beta-D-Glucose (R13065, EC 3.2.1.21). Catalysed by beta-glucosidase: bglX.
* 4-Coumaryl alcohol <=> p-Hydroxyphenyl lignin (R04007, EC 1.11.1.21). Catalysed by catalase-peroxidase: katG.
* Coniferyl alcohol <=> Guaiacyl lignin (R02596, EC 1.11.1.21). Catalysed by catalase-peroxidase: katG.
* Sinapyl alcohol <=> Syringyl lignin (R03919, EC 1.11.1.21). Catalysed by catalase-peroxidase: katG.
* Itaconate <=> Itaconyl-CoA. ATP + Itaconate + CoA <=> ADP + Orthophosphate + Itaconyl-CoA (R02404, EC 6.2.1.5). Catalysed by succinyl-CoA synthetase alpha subunit: sucD; succinyl-CoA synthetase beta subunit: sucC.
* 2-Deoxy-5-keto-D-gluconic acid 6-phosphate <=> 2-Deoxy-5-keto-D-gluconic acid. 2-Deoxy-5-keto-D-gluconic acid + ATP <=> 2-Deoxy-5-keto-D-gluconic acid 6-phosphate + ADP (R05661, EC 2.7.1.92). Catalysed by 5-dehydro-2-deoxygluconokinase: iolC (LJN55_01435).
* GTP <=> GMP. GTP + H2O <=> GMP + Diphosphate (R00426, EC 3.6.1.9). Catalysed by nucleoside triphosphate diphosphatase: mazG.
* GTP <=> Guanosine 3'-diphosphate 5'-triphosphate. ATP + GTP <=> AMP + Guanosine 3'-diphosphate 5'-triphosphate (R00429, EC 2.7.6.5). Catalysed by GTP pyrophosphokinase: relA (LJN55_18245); GTP diphosphokinase / guanosine-3',5'-bis(diphosphate) 3'-diphosphatase: spoT (LJN55_22990).
* Guanosine 3'-diphosphate 5'-triphosphate <=> Guanosine 3',5'-bis(diphosphate). Guanosine 3'-diphosphate 5'-triphosphate + H2O <=> Guanosine 3',5'-bis(diphosphate) + Orthophosphate (R03409, EC 3.6.1.11, 3.6.1.40). Catalysed by exopolyphosphatase / guanosine-5'-triphosphate,3'-diphosphate pyrophosphatase: ppx (LJN55_17180), gppA (LJN55_22190).
* Guanosine 3',5'-bis(diphosphate) <=> GDP. Guanosine 3',5'-bis(diphosphate) + H2O <=> GDP + Diphosphate (R00336, EC 3.1.7.2). Catalysed by GTP diphosphokinase / guanosine-3',5'-bis(diphosphate) 3'-diphosphatase: spoT.
* GDP <=> GTP. GTP + Pyruvate <=> GDP + Phosphoenolpyruvate (R00430, EC 2.7.1.40). Catalysed by pyruvate kinase: pyk, pykF.
* Guanine <=> GMP. GMP + Diphosphate <=> Guanine + 5-Phospho-alpha-D-ribose 1-diphosphate (R01229, EC 2.4.2.22, 2.4.2.8). Catalysed by hypoxanthine phosphoribosyltransferase: hpt (LJN55_19050); xanthine phosphoribosyltransferase: gpt (LJN55_04550).
* Xanthine <=> Xanthosine 5'-phosphate. Xanthosine 5'-phosphate + Diphosphate <=> Xanthine + 5-Phospho-alpha-D-ribose 1-diphosphate (R02142, EC 2.4.2.22, 2.4.2.8). Catalysed by hypoxanthine phosphoribosyltransferase: hpt; xanthine phosphoribosyltransferase: gpt.
* Xanthosine 5'-phosphate <=> Xanthosine. Xanthosine 5'-phosphate + H2O <=> Xanthosine + Orthophosphate (R02719, EC 3.1.3.5). Catalysed by 5'/3'-nucleotidase: surE; 5'-nucleotidase / UDP-sugar diphosphatase: ushA.
* Xanthosine <=> Xanthine. Xanthosine + Orthophosphate <=> Xanthine + alpha-D-Ribose 1-phosphate (R02297, EC 2.4.2.1). Catalysed by purine-nucleoside phosphorylase: deoD; purine/pyrimidine-nucleoside phosphorylase: ppnP.
* dGTP <=> dGMP. dGTP + H2O <=> dGMP + Diphosphate (R01855, EC 3.6.1.-). Catalysed by XTP/dITP diphosphohydrolase: rdgB (LJN55_04195).
* dGTP <=> Deoxyguanosine. dGTP + H2O <=> Deoxyguanosine + Triphosphate (R01856, EC 3.1.5.1). Catalysed by dGTPase: dgt (LJN55_18890).
* Deoxyguanosine <=> dGMP. dGMP + H2O <=> Deoxyguanosine + Orthophosphate (R01968, EC 3.1.3.5, 3.1.3.89). Catalysed by 5'/3'-nucleotidase: surE; 5'-deoxynucleotidase: yfbR (LJN55_15970); 5'-nucleotidase / UDP-sugar diphosphatase: ushA.
* Deoxyguanosine <=> Guanine. Deoxyguanosine + Orthophosphate <=> Guanine + 2-Deoxy-D-ribose 1-phosphate (R01969, EC 2.4.2.1). Catalysed by purine-nucleoside phosphorylase: deoD.
* GTP <=> dGTP. GTP + Formate <=> dGTP + CO2 + H2O (R11633, EC 1.1.98.6). Catalysed by ribonucleoside-triphosphate reductase (formate): nrdD (LJN55_02810).
* Dihydrofolate <=> Folate. Dihydrofolate + NAD+ <=> Folate + NADH + H+ (R02235, EC 1.5.1.3). Catalysed by dihydrofolate reductase: folA.
* Folate <=> Tetrahydrofolate. Tetrahydrofolate + 2 NAD+ <=> Folate + 2 NADH + 2 H+ (R00937, EC 1.5.1.3). Catalysed by dihydrofolate reductase: folA.
* Tetrahydrofolate <=> 10-Formyltetrahydrofolate. 10-Formyltetrahydrofolate + H2O <=> Formate + Tetrahydrofolate (R00944, EC 3.5.1.10). Catalysed by formyltetrahydrofolate deformylase: purU (LJN55_12900).
* Tetrahydrofolate <=> 10-Formyltetrahydrofolate. L-Methionyl-tRNA + 10-Formyltetrahydrofolate <=> Tetrahydrofolate + N-Formylmethionyl-tRNA (R03940, EC 2.1.2.9). Catalysed by methionyl-tRNA formyltransferase: fmt (LJN55_02195).
* Tetrahydrofolate <=> 5,10-Methenyltetrahydrofolate. 5'-Phosphoribosylglycinamide + 5,10-Methenyltetrahydrofolate + H2O <=> 5'-Phosphoribosyl-N-formylglycinamide + Tetrahydrofolate (R04326, EC 2.1.2.2). Catalysed by phosphoribosylglycinamide formyltransferase 1: purN.
* Folate <=> Tetrahydrofolate. Tetrahydrofolate + 2 NADP+ <=> Folate + 2 NADPH + 2 H+ (R00940, EC 1.5.1.3). Catalysed by dihydrofolate reductase: folA.
* Dihydrofolate <=> Folate. Dihydrofolate + NADP+ <=> Folate + NADPH + H+ (R02236, EC 1.5.1.3). Catalysed by dihydrofolate reductase: folA.
* Thiosulfate <=> Sulfite. Thiosulfate + Cyanide ion <=> Sulfite + Thiocyanate (R01931, EC 2.8.1.1). Catalysed by thiosulfate/3-mercaptopyruvate sulfurtransferase: sseA; thiosulfate sulfurtransferase: glpE (LJN55_01665).
* P1,P4-Bis(5'-adenosyl)tetraphosphate <=> ADP. P1,P4-Bis(5'-adenosyl)tetraphosphate + H2O <=> 2 ADP (R00125, EC 3.6.1.41). Catalysed by bis(5'-nucleosyl)-tetraphosphatase (symmetrical): apaH (LJN55_19545).
* AMP <=> Adenine. AMP + H2O <=> Adenine + D-Ribose 5-phosphate (R00182, EC 3.2.2.4). Catalysed by pyrimidine/purine-5'-nucleotide nucleosidase: ppnN (LJN55_18280).
* Adenosine <=> Adenine. Adenosine + Orthophosphate <=> Adenine + alpha-D-Ribose 1-phosphate (R01561, EC 2.4.2.1). Catalysed by purine-nucleoside phosphorylase: deoD; purine-nucleoside/S-methyl-5'-thioadenosine phosphorylase / adenosine deaminase: pgeF, LJN55_20360; purine/pyrimidine-nucleoside phosphorylase: ppnP.
* AMP <=> Adenine. AMP + Diphosphate <=> Adenine + 5-Phospho-alpha-D-ribose 1-diphosphate (R00190, EC 2.4.2.7). Catalysed by adenine phosphoribosyltransferase: apt (LJN55_05315).
* ATP <=> AMP. ATP + H2O <=> AMP + Diphosphate (R00087, EC 3.6.1.9). Catalysed by nucleoside triphosphate diphosphatase: mazG.
* 3',5'-Cyclic AMP <=> AMP. 3',5'-Cyclic AMP + H2O <=> AMP (R00191, EC 3.1.4.53). Catalysed by 3',5'-cyclic-AMP phosphodiesterase: cpdA (LJN55_03220).
* dATP <=> dADP. dATP + Pyruvate <=> dADP + Phosphoenolpyruvate (R01138, EC 2.7.1.40). Catalysed by pyruvate kinase: pyk, pykF.
* dADP <=> dAMP. ATP + dAMP <=> ADP + dADP (R01547, EC 2.7.4.3). Catalysed by adenylate kinase: adk.
* dAMP <=> Deoxyadenosine. dAMP + H2O <=> Deoxyadenosine + Orthophosphate (R02088, EC 3.1.3.5, 3.1.3.89). Catalysed by 5'/3'-nucleotidase: surE; 5'-deoxynucleotidase: yfbR; 5'-nucleotidase / UDP-sugar diphosphatase: ushA.
* Deoxyadenosine <=> Deoxyinosine. Deoxyadenosine + H2O <=> Deoxyinosine + Ammonia (R02556, EC 3.5.4.4). Catalysed by adenosine deaminase: add.
* Deoxyadenosine <=> Adenine. Deoxyadenosine + Orthophosphate <=> Adenine + 2-Deoxy-D-ribose 1-phosphate (R02557, EC 2.4.2.1). Catalysed by purine-nucleoside phosphorylase: deoD.
* ATP <=> dATP. ATP + Formate <=> dATP + CO2 + H2O (R11634, EC 1.1.98.6). Catalysed by ribonucleoside-triphosphate reductase (formate): nrdD.
* Dimethyl sulfone <=> Methanesulfonic acid. Dimethyl sulfone + 2 Reduced FMN + 2 Oxygen <=> Methanesulfonic acid + Formaldehyde + 2 FMN + 2 H2O (R10203, EC 1.14.14.35). Catalysed by dimethylsulfone monooxygenase: sfnG (LJN55_12405).
* Methanesulfonic acid <=> Sulfite. Methanesulfonic acid + Reduced FMN + Oxygen <=> FMN + Sulfite + H2O + Formaldehyde (R10206, EC 1.14.14.34, 1.14.14.5). Catalysed by FMN reductase: ssuE (LJN55_07630).
* L-Methionine <=> Methanethiol. L-Methionine + H2O <=> Methanethiol + Ammonia + 2-Oxobutanoate (R00654, EC 4.4.1.11). Catalysed by methionine-gamma-lyase: LJN55_19055.
* L-Methionine <=> L-Methionine S-oxide. L-Methionine + Thioredoxin disulfide + H2O <=> L-Methionine S-oxide + Thioredoxin (R02025, EC 1.8.4.14). Catalysed by L-methionine (R)-S-oxide reductase: LJN55_13210.
* Cob(I)yrinate a,c diamide <=> Adenosyl cobyrinate a,c diamide. Cob(I)yrinate a,c diamide + ATP <=> Adenosyl cobyrinate a,c diamide + Triphosphate (R05220, EC 2.5.1.17). Catalysed by cob(I)alamin adenosyltransferase: cobO.
* 1-(5'-Phosphoribosyl)-5-amino-4-imidazolecarboxamide <=> 5-Amino-4-imidazolecarboxyamide. 1-(5'-Phosphoribosyl)-5-amino-4-imidazolecarboxamide + Diphosphate <=> 5-Amino-4-imidazolecarboxyamide + 5-Phospho-alpha-D-ribose 1-diphosphate (R04378, EC 2.4.2.7). Catalysed by adenine phosphoribosyltransferase: apt.
* Hypoxanthine <=> Deoxyinosine. Deoxyinosine + Orthophosphate <=> Hypoxanthine + 2-Deoxy-D-ribose 1-phosphate (R02748, EC 2.4.2.1). Catalysed by purine-nucleoside phosphorylase: deoD.
* IMP <=> Hypoxanthine. IMP + Diphosphate <=> Hypoxanthine + 5-Phospho-alpha-D-ribose 1-diphosphate (R01132, EC 2.4.2.8). Catalysed by hypoxanthine phosphoribosyltransferase: hpt.
* IMP <=> GMP. IMP + Ammonia + NADP+ <=> GMP + NADPH + H+ (R01134, EC 1.7.1.7). Catalysed by GMP reductase: LJN55_19305.
* Dimethylallyl diphosphate <=> tRNA containing 6-isopentenyladenosine. Dimethylallyl diphosphate + tRNA adenine <=> Diphosphate + tRNA containing 6-isopentenyladenosine (R01122, EC 2.5.1.75). Catalysed by tRNA dimethylallyltransferase: miaA (LJN55_20800).
* 3-Methyl-2-oxobutanoic acid <=> L-Valine. L-Valine + Pyruvate <=> 3-Methyl-2-oxobutanoic acid + L-Alanine (R01215, EC 2.6.1.66). Catalysed by valine--pyruvate aminotransferase: LJN55_00065; alanine-synthesizing transaminase: LJN55_15965.
* 2-Oxobutanoate <=> Propanoyl-CoA. 2-Oxobutanoate + CoA <=> Propanoyl-CoA + Formate (R06987, EC 2.3.1.54). Catalysed by formate C-acetyltransferase: pflB.
* alpha-D-Glucose <=> D-Fructose (R00878, EC 5.3.1.5). Catalysed by xylose isomerase: LJN55_14845.
* D-Fructose 1-phosphate <=> Glycerone phosphate. D-Fructose 1-phosphate <=> Glycerone phosphate + D-Glyceraldehyde (R02568, EC 4.1.2.13). Catalysed by fructose-bisphosphate aldolase, class II: LJN55_03270, LJN55_03275, fbaA; fructose-bisphosphate aldolase, class I: fbaB.
* D-Fructose 1-phosphate <=> D-Fructose 1,6-bisphosphate. ATP + D-Fructose 1-phosphate <=> ADP + D-Fructose 1,6-bisphosphate (R13203, EC 2.7.1.56). Catalysed by 1-phosphofructokinase: fruK (LJN55_15560).
* D-Mannose <=> D-Mannose 6-phosphate. Protein N(pi)-phospho-L-histidine + D-Mannose <=> Protein histidine + D-Mannose 6-phosphate (R02630, EC 2.7.1.191). Catalysed by mannose PTS system EIIAB component: manX (LJN55_13135); mannose PTS system EIIC component: LJN55_13140; mannose PTS system EIID component: LJN55_13145.
* D-Fructose <=> D-Fructose 1-phosphate. Protein N(pi)-phospho-L-histidine + D-Fructose <=> Protein histidine + D-Fructose 1-phosphate (R03232, EC 2.7.1.202). Catalysed by fructose PTS system EIIA component: LJN55_03290; fructose PTS system EIIB component: LJN55_03285; fructose PTS system EIIBC or EIIC component: LJN55_03280, LJN55_12520, fruA (LJN55_15555).
* alpha-D-Glucose <=> beta-D-Glucose (R01602, EC 5.1.3.3). Catalysed by aldose 1-epimerase: galM.
* beta-D-Glucose <=> beta-D-Glucose 6-phosphate. ATP + beta-D-Glucose <=> ADP + beta-D-Glucose 6-phosphate (R01600, EC 2.7.1.2). Catalysed by glucokinase: glk.
* alpha-D-Glucose 6-phosphate <=> alpha-D-Glucose. Protein N(pi)-phospho-L-histidine + D-Glucose <=> Protein histidine + alpha-D-Glucose 6-phosphate (R02738, EC 2.7.1.199). Catalysed by sugar PTS system EIIA component: crr (LJN55_16860); glucose PTS system EIICB or EIICBA component: ptsG (LJN55_08410); maltose/glucose PTS system EIICB component: LJN55_11060; glucose PTS system EIICBA or EIICB component: LJN55_13555.
* CTP <=> CMP. CTP + H2O <=> CMP + Diphosphate (R00515, EC 3.6.1.9, 3.6.1.-). Catalysed by nucleoside triphosphate diphosphatase: mazG; nucleoside triphosphate pyrophosphatase: LJN55_02375.
* CMP <=> Cytosine. CMP + H2O <=> Cytosine + D-Ribose 5-phosphate (R00510, EC 3.2.2.10). Catalysed by pyrimidine/purine-5'-nucleotide nucleosidase: ppnN.
* CMP <=> Cytidine. CMP + H2O <=> Cytidine + Orthophosphate (R00511, EC 3.1.3.5, 3.1.3.-). Catalysed by 5'/3'-nucleotidase: surE; pyrimidine 5'-nucleotidase: yjjG (LJN55_19965); 5'-nucleotidase / UDP-sugar diphosphatase: ushA.
* Cytidine <=> Uridine. Cytidine + H2O <=> Uridine + Ammonia (R01878, EC 3.5.4.5). Catalysed by cytidine deaminase: cdd (LJN55_15460).
* Cytidine <=> Cytosine. Cytidine + Orthophosphate <=> Cytosine + alpha-D-Ribose 1-phosphate (R02296, EC 2.4.2.2). Catalysed by purine/pyrimidine-nucleoside phosphorylase: ppnP.
* CMP <=> Cytidine. ATP + Cytidine <=> ADP + CMP (R00513, EC 2.7.1.48). Catalysed by uridine kinase: udk (LJN55_15270).
* CMP <=> Cytidine. UTP + Cytidine <=> UDP + CMP (R00516). Catalysed by uridine kinase: udk.
* CMP <=> Cytidine. GTP + Cytidine <=> GDP + CMP (R00517, EC 2.7.1.48). Catalysed by uridine kinase: udk.
* CMP <=> Cytidine. dATP + Cytidine <=> dADP + CMP (R01548). Catalysed by uridine kinase: udk.
* CMP <=> Cytidine. dGTP + Cytidine <=> dGDP + CMP (R02091). Catalysed by uridine kinase: udk.
* CMP <=> Cytidine. dCTP + Cytidine <=> dCDP + CMP (R02371). Catalysed by uridine kinase: udk.
* CMP <=> Cytidine. dUTP + Cytidine <=> dUDP + CMP (R02372). Catalysed by uridine kinase: udk.
* CDP <=> CMP. ATP + CMP <=> ADP + CDP (R00512, EC 2.7.4.25). Catalysed by CMP/dCMP kinase: cmk (LJN55_07495).
* dCTP <=> dUTP. dCTP + H2O <=> dUTP + Ammonia (R02325, EC 3.5.4.13). Catalysed by dCTP deaminase: dcd (LJN55_15265).
* dUDP <=> dUMP. ATP + dUMP <=> ADP + dUDP (R02098, EC 2.7.4.9). Catalysed by dTMP kinase: tmk.
* dUTP <=> UTP. UTP + Formate <=> dUTP + CO2 + H2O (R11635, EC 1.1.98.6). Catalysed by ribonucleoside-triphosphate reductase (formate): nrdD.
* CTP <=> dCTP. CTP + Formate <=> dCTP + CO2 + H2O (R11636, EC 1.1.98.6). Catalysed by ribonucleoside-triphosphate reductase (formate): nrdD.
* D-Serine <=> Pyruvate. D-Serine <=> Pyruvate + Ammonia (R00221, EC 4.3.1.18). Catalysed by D-serine dehydratase: LJN55_12245.
* L-Serine <=> Dehydroalanine. L-Serine <=> Dehydroalanine + H2O (R00590, EC 4.3.1.17). Catalysed by L-serine dehydratase: LJN55_13120; L-serine/L-threonine ammonia-lyase: LJN55_04595.
* L-Serine <=> 5,10-Methylenetetrahydromethanopterin. L-Serine + 5,6,7,8-Tetrahydromethanopterin <=> 5,10-Methylenetetrahydromethanopterin + Glycine + H2O (R09099, EC 2.1.2.1). Catalysed by glycine hydroxymethyltransferase: LJN55_17385.
* Chitobiose <=> N-Acetyl-D-glucosamine. Chitobiose + H2O <=> 2 N-Acetyl-D-glucosamine (R00022, EC 3.2.1.52). Catalysed by beta-N-acetylhexosaminidase: nagZ (LJN55_08445); hexosaminidase: LJN55_02820.
* Uroporphyrinogen I <=> Coproporphyrinogen I. Uroporphyrinogen I <=> Coproporphyrinogen I + 4 CO2 (R04972, EC 4.1.1.37). Catalysed by uroporphyrinogen decarboxylase: hemE.
* Heme <=> Heme O. Heme + H2O + trans,trans-Farnesyl diphosphate <=> Heme O + Diphosphate (R07411, EC 2.5.1.141). Catalysed by heme o synthase: cyoE (LJN55_05085).
* Hydroxyproline <=> L-1-Pyrroline-3-hydroxy-5-carboxylate. Hydroxyproline + NAD+ <=> L-1-Pyrroline-3-hydroxy-5-carboxylate + NADH + H+ (R03291, EC 1.5.1.2). Catalysed by pyrroline-5-carboxylate reductase: proC.
* Hydroxyproline <=> L-1-Pyrroline-3-hydroxy-5-carboxylate. Hydroxyproline + NADP+ <=> L-1-Pyrroline-3-hydroxy-5-carboxylate + NADPH + H+ (R03293, EC 1.5.1.2). Catalysed by pyrroline-5-carboxylate reductase: proC.
* alpha-D-Ribose 1-phosphate <=> D-Ribose 5-phosphate (R01057, EC 5.4.2.2, 5.4.2.7). Catalysed by phosphoglucomutase: pgm; phosphopentomutase: deoB (LJN55_19915).
* UMP <=> UTP. UTP + H2O <=> UMP + Diphosphate (R00662, EC 3.6.1.9, 3.6.1.-). Catalysed by nucleoside triphosphate diphosphatase: mazG; nucleoside triphosphate pyrophosphatase: LJN55_02375.
* UMP <=> Uridine. UMP + H2O <=> Uridine + Orthophosphate (R00963, EC 3.1.3.5, 3.1.3.-). Catalysed by 5'/3'-nucleotidase: surE; pyrimidine 5'-nucleotidase: yjjG; 5'-nucleotidase / UDP-sugar diphosphatase: ushA.
* UMP <=> Uracil. UMP + Diphosphate <=> Uracil + 5-Phospho-alpha-D-ribose 1-diphosphate (R00966, EC 2.4.2.9). Catalysed by uracil phosphoribosyltransferase: upp (LJN55_17145).
* UMP <=> Uridine. UTP + Uridine <=> UDP + UMP (R00967). Catalysed by uridine kinase: udk.
* UMP <=> Uridine. GTP + Uridine <=> GDP + UMP (R00968, EC 2.7.1.48). Catalysed by uridine kinase: udk.
* UMP <=> Uridine. ITP + Uridine <=> IDP + UMP (R00970). Catalysed by uridine kinase: udk.
* UMP <=> Uridine. dGTP + Uridine <=> dGDP + UMP (R01880). Catalysed by uridine kinase: udk.
* UMP <=> Uridine. dTTP + Uridine <=> dTDP + UMP (R02097). Catalysed by uridine kinase: udk.
* UMP <=> Uridine. dCTP + Uridine <=> dCDP + UMP (R02327). Catalysed by uridine kinase: udk.
* UMP <=> Uridine. dUTP + Uridine <=> dUDP + UMP (R02332). Catalysed by uridine kinase: udk.
* UMP <=> Uracil. UMP + H2O <=> Uracil + D-Ribose 5-phosphate (R12955, EC 3.2.2.10). Catalysed by pyrimidine/purine-5'-nucleotide nucleosidase: ppnN.
* Riboflavin <=> FMN. FMN + H2O <=> Riboflavin + Orthophosphate (R00548, EC 3.1.3.102, 3.1.3.2). Catalysed by 4-phytase / acid phosphatase: LJN55_04955; FMN hydrolase / 5-amino-6-(5-phospho-D-ribitylamino)uracil phosphatase: yigB.
* Thiamin diphosphate <=> Thiamin monophosphate. Thiamin diphosphate + H2O <=> Thiamin monophosphate + Orthophosphate (R00615, EC 3.6.1.-). Catalysed by ribosome biogenesis GTPase / thiamine phosphate phosphatase: rsgA.
* Thiamin diphosphate <=> Thiamin triphosphate. Thiamin diphosphate + ADP <=> Thiamin triphosphate + AMP (R11319, EC 2.7.4.3). Catalysed by adenylate kinase: adk.
* Inositol 1-phosphate <=> myo-Inositol. Inositol 1-phosphate + H2O <=> myo-Inositol + Orthophosphate (R01185, EC 3.1.3.25). Catalysed by myo-inositol-1(or 4)-monophosphatase: LJN55_09245, suhB.
* myo-Inositol <=> 2,4,6/3,5-Pentahydroxycyclohexanone. myo-Inositol + NAD+ <=> 2,4,6/3,5-Pentahydroxycyclohexanone + NADH + H+ (R01183, EC 1.1.1.18). Catalysed by myo-inositol 2-dehydrogenase / D-chiro-inositol 1-dehydrogenase: LJN55_01040, LJN55_01445, iolG (LJN55_11755), LJN55_12210.
* 2,4,6/3,5-Pentahydroxycyclohexanone <=> 3D-3,5/4-Trihydroxycyclohexane-1,2-dione. 2,4,6/3,5-Pentahydroxycyclohexanone <=> 3D-3,5/4-Trihydroxycyclohexane-1,2-dione + H2O (R02782, EC 4.2.1.44). Catalysed by inosose dehydratase: LJN55_00740.
* Menaquinone <=> Menaquinol. Menaquinone + H+ + NADH <=> Menaquinol + NAD+ (R02964, EC 1.6.5.2). Catalysed by NAD(P)H dehydrogenase (quinone): wrbA (LJN55_15420).
* 2-Polyprenyl-6-methoxyphenol <=> 2-Polyprenyl-6-methoxy-1,4-benzoquinone. 2-Polyprenyl-6-methoxyphenol + Oxygen <=> 2-Polyprenyl-6-methoxy-1,4-benzoquinone + H2O (R08773, EC 1.14.13.-). Catalysed by 2-octaprenyl-6-methoxyphenol hydroxylase: ubiH.
* 2-Polyprenyl-6-methoxy-1,4-benzoquinone <=> 2-Polyprenyl-3-methyl-6-methoxy-1,4-benzoquinone. 2-Polyprenyl-6-methoxy-1,4-benzoquinone + S-Adenosyl-L-methionine <=> 2-Polyprenyl-3-methyl-6-methoxy-1,4-benzoquinone + S-Adenosyl-L-homocysteine (R08774). Catalysed by demethylmenaquinone methyltransferase / 2-methoxy-6-polyprenyl-1,4-benzoquinol methylase: ubiE.
* 2-Polyprenyl-3-methyl-6-methoxy-1,4-benzoquinone <=> 2-Polyprenyl-3-methyl-5-hydroxy-6-methoxy-1,4-benzoquinone. 2-Polyprenyl-3-methyl-6-methoxy-1,4-benzoquinone + Reduced acceptor + Oxygen <=> 2-Polyprenyl-3-methyl-5-hydroxy-6-methoxy-1,4-benzoquinone + Acceptor + H2O (R08775, EC 1.14.13.-). Catalysed by 3-demethoxyubiquinol 3-hydroxylase: ubiF.
* Links Ubiquinol and Ubiquinone. 2 Ubiquinol + Oxygen + 4 H+ <=> 2 Ubiquinone + 2 H2O + 4 H+ (R11325, EC 7.1.1.7). Catalysed by cytochrome bd ubiquinol oxidase subunit II: cydB (LJN55_05990), cydB (LJN55_06420).

The pathway described above: Metabolic pathways - Erwinia rhapontici
KEGG pathway erp01100
